Path2Models BMID000000142068: Arginine and proline metabolism
Organism: Chlamydia trachomatis L2b/Ams1
1 reaction and 1 gene.
The model assigns no subsystems; reactions are grouped by the KEGG pathway of their KEGG reaction, so a group may be only a fragment of its pathway. Arrows are two-way because the pipeline did not curate directions.

1. L-arginine carboxy-lyase (agmatine-forming) (MNXR778_i), EC 4.1.1.19
   H(+) + L-argininium(1+) <-> CO(2) + agmatinium(2+)  (intracellular)
   Genes: MetaCyc_GJU4_394_MONOMER